Path2Models BMID000000142802: Phenylalanine metabolism
Organism: Listeria monocytogenes SLCC5850
7 reactions and 6 genes.
The model assigns no subsystems; reactions are grouped by the KEGG pathway of their KEGG reaction, so a group may be only a fragment of its pathway. Arrows are two-way because the pipeline did not curate directions.

- 2-oxoglutarate + L-phenylalanine <-> keto-phenylpyruvate + L-glutamate in the intracellular. L-Phenylalanine:2-oxoglutarate aminotransferase (EC 2.6.1.1, 2.6.1.24, 2.6.1.42, 2.6.1.5, 2.6.1.57, 2.6.1.58, 2.6.1.60, 2.6.1.7, 2.6.1.9), encoded by LMOSLCC5850_1987 or LMOSLCC5850_1959. KEGG R00694.
- 2-oxoglutarate + D-phenylalanine zwitterion <-> keto-phenylpyruvate + D-glutamate in the intracellular. D-Phenylalanine:2-oxoglutarate aminotransferase (EC 2.6.1.21), encoded by LMOSLCC5850_1684. KEGG R01582.
- H2O + NAD(+) + L-phenylalanine <-> H(+) + NADH(2-) + NH4(+) + keto-phenylpyruvate in the intracellular. L-phenylalanine:NAD+ oxidoreductase (deaminating) (EC 1.4.1.20, 1.4.1.9), encoded by LMOSLCC5850_1959 or LMOSLCC5850_1987. KEGG R00688.
- H(+) + NADH(2-) + acetyl-CoA(4-) <-> CoA + acetaldehyde + NAD(+) in the intracellular. acetaldehyde:NAD+ oxidoreductase (CoA-acetylating) (EC 1.2.1.10), encoded by LMOSLCC5850_1699. KEGG R00228.
- H(+) + H2O + 2-phenylacetamide <-> H(+) + NH4(+) + phenylacetate in the intracellular. 2-phenylacetamide amidohydrolase (EC 3.5.1.4), encoded by LMOSLCC5850_0847 or LMOSLCC5850_2614. KEGG R02540.
- H2O + dioxygen + L-phenylalanine <-> NH4(+) + keto-phenylpyruvate + hydrogen peroxide in the intracellular. L-Phenylalanine:oxygen oxidoreductase (deaminating) (EC 1.4.3.2), encoded by LMOSLCC5850_1959 or LMOSLCC5850_1987. KEGG R00689.
- pyruvate + L-phenylalanine <-> keto-phenylpyruvate + L-alanine zwitterion in the intracellular. L-phenylalanine:pyruvate aminotransferase (EC 2.6.1.58), encoded by LMOSLCC5850_1959 or LMOSLCC5850_1987. KEGG R00692.

Genes: LMOSLCC5850_1987, LMOSLCC5850_1959, LMOSLCC5850_1684, LMOSLCC5850_0847, LMOSLCC5850_2614, LMOSLCC5850_1699